A KEGG organism pathway
Organism: Basilea psittacipulmonis (Prokaryotes > Bacteria > Betaproteobacteria > Basilea) (part 2 of 5)
Projected from a reference pathway through KEGG orthologs, so not all of it need apply to this organism.

## Reaction sequence 10
6) UDP-N-acetyl-3-(1-carboxyvinyl)-D-glucosamine <=> UDP-N-acetylmuramate. UDP-N-acetylmuramate + NAD+ <=> UDP-N-acetyl-3-(1-carboxyvinyl)-D-glucosamine + NADH + H+ (R03191, EC 1.3.1.98). Catalysed by UDP-N-acetylmuramate dehydrogenase: IX83_06840. Alternatively: UDP-N-acetylmuramate + NADP+ <=> UDP-N-acetyl-3-(1-carboxyvinyl)-D-glucosamine + NADPH + H+ (R03192, EC 1.3.1.98). Catalysed by UDP-N-acetylmuramate dehydrogenase: IX83_06840.

## Reaction sequence 11
1) Chorismate <=> Anthranilate. Chorismate + Ammonia <=> Anthranilate + Pyruvate + H2O (R00985, EC 4.1.3.27). Catalysed by anthranilate synthase component I: IX83_03305; anthranilate synthase component II: IX83_03300. Alternatively: Chorismate + L-Glutamine <=> Anthranilate + Pyruvate + L-Glutamate (R00986, EC 4.1.3.27). Catalysed by anthranilate synthase component I: IX83_03305; anthranilate synthase component II: IX83_03300.
2) Anthranilate <=> N-(5-Phospho-D-ribosyl)anthranilate. N-(5-Phospho-D-ribosyl)anthranilate + Diphosphate <=> Anthranilate + 5-Phospho-alpha-D-ribose 1-diphosphate (R01073, EC 2.4.2.18). Catalysed by anthranilate phosphoribosyltransferase: trpD (IX83_03295).
3) N-(5-Phospho-D-ribosyl)anthranilate <=> 1-(2-Carboxyphenylamino)-1-deoxy-D-ribulose 5-phosphate (R03509, EC 5.3.1.24). Catalysed by phosphoribosylanthranilate isomerase: IX83_05745.
4) 1-(2-Carboxyphenylamino)-1-deoxy-D-ribulose 5-phosphate <=> Indoleglycerol phosphate. 1-(2-Carboxyphenylamino)-1-deoxy-D-ribulose 5-phosphate <=> Indoleglycerol phosphate + CO2 + H2O (R03508, EC 4.1.1.48). Catalysed by indole-3-glycerol phosphate synthase: trpC (IX83_03290).
5) Indoleglycerol phosphate <=> L-Tryptophan. L-Serine + Indoleglycerol phosphate <=> L-Tryptophan + D-Glyceraldehyde 3-phosphate + H2O (R02722, EC 4.2.1.20). Catalysed by tryptophan synthase alpha chain: IX83_01450; tryptophan synthase beta chain: IX83_01445.

## Reaction sequence 12
1) Acetyl-CoA + Oxaloacetate <=> Citrate. Reaction R00351 (gltA, IX83_00610), as in step 1 of reaction sequence 2.
2) Citrate <=> cis-Aconitate. Reaction R01325 (IX83_07795), as in step 2 of reaction sequence 2.
3) cis-Aconitate <=> Isocitrate. Reaction R01900 (IX83_07795), as in step 2 of reaction sequence 2.
4) Isocitrate <=> Glyoxylate. Isocitrate <=> Succinate + Glyoxylate (R00479, EC 4.1.3.1). Catalysed by isocitrate/methylisocitrate lyase: IX83_07320.
5) Acetyl-CoA + Glyoxylate <=> (S)-Malate. (S)-Malate + CoA <=> Acetyl-CoA + H2O + Glyoxylate (R00472, EC 2.3.3.9). Catalysed by malate synthase: IX83_07315.
6) (S)-Malate <=> Oxaloacetate. Reaction R00342 (IX83_01755), as in step 10 of reaction sequence 2.

## Reaction sequence 13
1) UDP <=> dUDP. Reaction R02018 (IX83_06585, IX83_06580), as in step 7 of reaction sequence 7.
2) dUDP <=> dUTP. Reaction R02331 (IX83_04510), as in step 8 of reaction sequence 7.
3) dUTP <=> dUMP. dUTP + H2O <=> dUMP + Diphosphate (R02100, EC 3.6.1.23). Catalysed by dUTP diphosphatase: IX83_05275.
4) dUMP <=> dTMP. dUMP + 5,10-Methylenetetrahydrofolate <=> Dihydrofolate + dTMP (R02101, EC 2.1.1.45). Catalysed by thymidylate synthase: IX83_03325.
5) dTMP <=> dTDP. ATP + dTMP <=> ADP + dTDP (R02094, EC 2.7.4.9). Catalysed by dTMP kinase: IX83_04610.
6) dTDP <=> dTTP. ATP + dTDP <=> ADP + dTTP (R02093, EC 2.7.4.6). Catalysed by nucleoside-diphosphate kinase: IX83_04510.

## Reaction sequence 14
1) L-Glutamate <=> N-Acetyl-L-glutamate. Acetyl-CoA + L-Glutamate <=> CoA + N-Acetyl-L-glutamate (R00259, EC 2.3.1.1). Catalysed by glutamate N-acetyltransferase / amino-acid N-acetyltransferase: argJ (IX83_02150); amino-acid N-acetyltransferase: IX83_05165.
2) N-Acetyl-L-glutamate <=> N-Acetyl-L-glutamate 5-phosphate. ATP + N-Acetyl-L-glutamate <=> ADP + N-Acetyl-L-glutamate 5-phosphate (R02649, EC 2.7.2.8). Catalysed by acetylglutamate kinase: IX83_01215.
3) N-Acetyl-L-glutamate 5-phosphate <=> N-Acetyl-L-glutamate 5-semialdehyde. N-Acetyl-L-glutamate 5-semialdehyde + Orthophosphate + NADP+ <=> N-Acetyl-L-glutamate 5-phosphate + NADPH + H+ (R03443, EC 1.2.1.38). Catalysed by N-acetyl-gamma-glutamyl-phosphate reductase: IX83_02705.
4) N-Acetyl-L-glutamate 5-semialdehyde <=> N-Acetylornithine. N-Acetylornithine + 2-Oxoglutarate <=> N-Acetyl-L-glutamate 5-semialdehyde + L-Glutamate (R02283, EC 2.6.1.11). Catalysed by acetylornithine/N-succinyldiaminopimelate aminotransferase: argD.
5) N-Acetylornithine <=> L-Ornithine. N-Acetylornithine + L-Glutamate <=> L-Ornithine + N-Acetyl-L-glutamate (R02282, EC 2.3.1.35). Catalysed by glutamate N-acetyltransferase / amino-acid N-acetyltransferase: argJ.

## Reaction sequence 15
1) IMP <=> Xanthosine 5'-phosphate. IMP + NAD+ + H2O <=> Xanthosine 5'-phosphate + NADH + H+ (R01130, EC 1.1.1.205). Catalysed by IMP dehydrogenase: IX83_02970.
2) Xanthosine 5'-phosphate <=> GMP. ATP + Xanthosine 5'-phosphate + Ammonia <=> AMP + Diphosphate + GMP (R01230, EC 6.3.5.2). Catalysed by GMP synthase (glutamine-hydrolysing): guaA (IX83_02975). Alternatively: ATP + Xanthosine 5'-phosphate + L-Glutamine + H2O <=> AMP + Diphosphate + GMP + L-Glutamate (R01231, EC 6.3.5.2). Catalysed by GMP synthase (glutamine-hydrolysing): guaA.
3) GMP <=> GDP. ATP + GMP <=> ADP + GDP (R00332, EC 2.7.4.8). Catalysed by guanylate kinase: IX83_04140.
4) GDP <=> GTP. ATP + GDP <=> ADP + GTP (R00330, EC 2.7.4.6). Catalysed by nucleoside-diphosphate kinase: IX83_04510.

## Reaction sequence 16
1) UMP <=> UDP. ATP + UMP <=> ADP + UDP (R00158, EC 2.7.4.22). Catalysed by uridylate kinase: IX83_04310.
2) UDP <=> UTP. ATP + UDP <=> ADP + UTP (R00156, EC 2.7.4.6). Catalysed by nucleoside-diphosphate kinase: IX83_04510.
3) UTP <=> CTP. ATP + UTP + Ammonia <=> ADP + Orthophosphate + CTP (R00571, EC 6.3.4.2). Catalysed by CTP synthase: pyrG (IX83_07300). Alternatively: ATP + UTP + L-Glutamine + H2O <=> ADP + Orthophosphate + CTP + L-Glutamate (R00573, EC 6.3.4.2). Catalysed by CTP synthase: pyrG.
4) CTP <=> CDP. ATP + CDP <=> ADP + CTP (R00570, EC 2.7.4.6). Catalysed by nucleoside-diphosphate kinase: IX83_04510.

## Reaction sequence 17
1) Pantothenate <=> D-4'-Phosphopantothenate. ATP + Pantothenate <=> ADP + D-4'-Phosphopantothenate (R03018, EC 2.7.1.33). Catalysed by type III pantothenate kinase: IX83_00475.
2) D-4'-Phosphopantothenate <=> (R)-4'-Phosphopantothenoyl-L-cysteine. CTP + D-4'-Phosphopantothenate + L-Cysteine <=> CMP + Diphosphate + (R)-4'-Phosphopantothenoyl-L-cysteine (R04231, EC 6.3.2.5). Catalysed by phosphopantothenoylcysteine decarboxylase / phosphopantothenate---cysteine ligase: IX83_05270.
3) (R)-4'-Phosphopantothenoyl-L-cysteine <=> Pantetheine 4'-phosphate. (R)-4'-Phosphopantothenoyl-L-cysteine <=> Pantetheine 4'-phosphate + CO2 (R03269, EC 4.1.1.36). Catalysed by phosphopantothenoylcysteine decarboxylase / phosphopantothenate---cysteine ligase: IX83_05270.
4) Pantetheine 4'-phosphate <=> Dephospho-CoA. ATP + Pantetheine 4'-phosphate <=> Diphosphate + Dephospho-CoA (R03035, EC 2.7.7.3). Catalysed by pantetheine-phosphate adenylyltransferase: IX83_03435.
5) Dephospho-CoA <=> CoA. ATP + Dephospho-CoA <=> ADP + CoA (R00130, EC 2.7.1.24). Catalysed by dephospho-CoA kinase: IX83_06625.

## Reaction sequence 18
1) Pimeloyl-[acyl-carrier protein] <=> 8-Amino-7-oxononanoate. Pimeloyl-[acyl-carrier protein] + L-Alanine <=> 8-Amino-7-oxononanoate + Acyl-carrier protein + CO2 (R10124, EC 2.3.1.47). Catalysed by 8-amino-7-oxononanoate synthase: IX83_01390.
2) New starting compound: Pimeloyl-CoA <=> 8-Amino-7-oxononanoate. Pimeloyl-CoA + L-Alanine <=> 8-Amino-7-oxononanoate + CoA + CO2 (R03210, EC 2.3.1.47). Catalysed by 8-amino-7-oxononanoate synthase: IX83_01390.
3) 8-Amino-7-oxononanoate <=> 7,8-Diaminononanoate. S-Adenosyl-L-methionine + 8-Amino-7-oxononanoate <=> S-Adenosyl-4-methylthio-2-oxobutanoate + 7,8-Diaminononanoate (R03231, EC 2.6.1.62). Catalysed by adenosylmethionine---8-amino-7-oxononanoate aminotransferase: IX83_01395.
4) 7,8-Diaminononanoate <=> Dethiobiotin. ATP + 7,8-Diaminononanoate + CO2 <=> ADP + Orthophosphate + Dethiobiotin (R03182, EC 6.3.3.3). Catalysed by dethiobiotin synthetase: IX83_01375.
5) Dethiobiotin <=> Biotin. Dethiobiotin + Sulfur donor + 2 S-Adenosyl-L-methionine + 2 e- + 2 H+ <=> Biotin + 2 L-Methionine + 2 5'-Deoxyadenosine (R01078, EC 2.8.1.6). Catalysed by biotin synthase: IX83_06785.

## Reaction sequence 19
1) IMP <=> N6-(1,2-Dicarboxyethyl)-AMP. GTP + IMP + L-Aspartate <=> GDP + Orthophosphate + N6-(1,2-Dicarboxyethyl)-AMP (R01135, EC 6.3.4.4). Catalysed by adenylosuccinate synthase: IX83_04440.
2) N6-(1,2-Dicarboxyethyl)-AMP <=> AMP. N6-(1,2-Dicarboxyethyl)-AMP <=> Fumarate + AMP (R01083, EC 4.3.2.2). Catalysed by adenylosuccinate lyase: IX83_04540.
3) AMP <=> ADP. ATP + AMP <=> 2 ADP (R00127, EC 2.7.4.3). Catalysed by adenylate kinase: IX83_02935.
4) ADP <=> ATP. ATP + NDP <=> ADP + Nucleoside triphosphate (R00331, EC 2.7.4.6). Catalysed by nucleoside-diphosphate kinase: IX83_04510.

## Reaction sequence 20
1) D-Ribulose 5-phosphate <=> D-Arabinose 5-phosphate. D-Arabinose 5-phosphate <=> D-Ribulose 5-phosphate (R01530, EC 5.3.1.13). Catalysed by arabinose-5-phosphate isomerase: IX83_01235.
2) D-Arabinose 5-phosphate <=> 3-Deoxy-D-manno-octulosonate 8-phosphate. 3-Deoxy-D-manno-octulosonate 8-phosphate + Orthophosphate <=> Phosphoenolpyruvate + D-Arabinose 5-phosphate + H2O (R03254, EC 2.5.1.55). Catalysed by 2-dehydro-3-deoxyphosphooctonate aldolase (KDO 8-P synthase): IX83_07295.
3) 3-Deoxy-D-manno-octulosonate 8-phosphate <=> 3-Deoxy-D-manno-octulosonate. 3-Deoxy-D-manno-octulosonate 8-phosphate + H2O <=> 3-Deoxy-D-manno-octulosonate + Orthophosphate (R03350, EC 3.1.3.45). Catalysed by 3-deoxy-D-manno-octulosonate 8-phosphate phosphatase (KDO 8-P phosphatase): IX83_01240.
4) 3-Deoxy-D-manno-octulosonate <=> CMP-3-deoxy-D-manno-octulosonate. CTP + 3-Deoxy-D-manno-octulosonate <=> Diphosphate + CMP-3-deoxy-D-manno-octulosonate (R03351, EC 2.7.7.38). Catalysed by 3-deoxy-manno-octulosonate cytidylyltransferase (CMP-KDO synthetase): IX83_02940.

## Reaction sequence 21
1) Tetrahydrofolate <=> 5,10-Methylenetetrahydrofolate. 5,10-Methylenetetrahydrofolate + Glycine + H2O <=> Tetrahydrofolate + L-Serine (R00945, EC 2.1.2.1). Catalysed by glycine hydroxymethyltransferase: glyA (IX83_02730).
2) 5,10-Methylenetetrahydrofolate <=> 5,10-Methenyltetrahydrofolate. 5,10-Methylenetetrahydrofolate + NADP+ <=> 5,10-Methenyltetrahydrofolate + NADPH (R01220, EC 1.5.1.5). Catalysed by methylenetetrahydrofolate dehydrogenase (NADP+) / methenyltetrahydrofolate cyclohydrolase: IX83_03785.
3) 5,10-Methenyltetrahydrofolate <=> 10-Formyltetrahydrofolate. 5,10-Methenyltetrahydrofolate + H2O <=> 10-Formyltetrahydrofolate + H+ (R01655, EC 3.5.4.9). Catalysed by methylenetetrahydrofolate dehydrogenase (NADP+) / methenyltetrahydrofolate cyclohydrolase: IX83_03785.
4) 10-Formyltetrahydrofolate <=> Tetrahydrofolate. Tetrahydrofolate + Formate + ATP <=> ADP + Orthophosphate + 10-Formyltetrahydrofolate (R00943, EC 6.3.4.3). Catalysed by formate--tetrahydrofolate ligase: IX83_04175.

## Reaction sequence 22
1) Glycine + Lipoylprotein <=> [Protein]-S8-aminomethyldihydrolipoyllysine + CO2 (R03425, EC 1.4.4.2). Catalysed by glycine cleavage system P protein (glycine dehydrogenase): IX83_03860.
2) [Protein]-S8-aminomethyldihydrolipoyllysine + Tetrahydrofolate <=> Dihydrolipoylprotein + 5,10-Methylenetetrahydrofolate + Ammonia (R04125, EC 2.1.2.10). Catalysed by glycine cleavage system T protein (aminomethyltransferase): gcvT (IX83_03850).
3) Dihydrolipoylprotein <=> Lipoylprotein. Dihydrolipoylprotein + NAD+ <=> Lipoylprotein + NADH + H+ (R03815, EC 1.8.1.4). Catalysed by dihydrolipoyl dehydrogenase: IX83_01985, IX83_04245.
4) From the substrate of step 2: Glycine + Tetrahydrofolate <=> Ammonia + 5,10-Methylenetetrahydrofolate. Glycine + Tetrahydrofolate + NAD+ <=> 5,10-Methylenetetrahydrofolate + Ammonia + CO2 + NADH + H+ (R01221, EC 1.4.1.27). Catalysed by glycine cleavage system P protein (glycine dehydrogenase): IX83_03860; dihydrolipoyl dehydrogenase: IX83_01985, IX83_04245; glycine cleavage system T protein (aminomethyltransferase): gcvT; glycine cleavage system H protein: IX83_03855.

## Reaction sequence 23
1) 3-Methyl-2-oxobutanoic acid + Acetyl-CoA <=> alpha-Isopropylmalate. alpha-Isopropylmalate + CoA <=> Acetyl-CoA + 3-Methyl-2-oxobutanoic acid + H2O (R01213, EC 2.3.3.13). Catalysed by 2-isopropylmalate synthase: IX83_00660.
2) alpha-Isopropylmalate => (2R,3S)-3-Isopropylmalate. alpha-Isopropylmalate <=> 2-Isopropylmaleate + H2O (R03968, EC 4.2.1.33). Catalysed by 3-isopropylmalate/(R)-2-methylmalate dehydratase large subunit: IX83_05785; 3-isopropylmalate/(R)-2-methylmalate dehydratase small subunit: IX83_05780. Then: (2R,3S)-3-Isopropylmalate <=> 2-Isopropylmaleate + H2O (R04001, EC 4.2.1.33). Catalysed by 3-isopropylmalate/(R)-2-methylmalate dehydratase large subunit: IX83_05785; 3-isopropylmalate/(R)-2-methylmalate dehydratase small subunit: IX83_05780.
3) (2R,3S)-3-Isopropylmalate <=> 4-Methyl-2-oxopentanoate. (2R,3S)-3-Isopropylmalate + NAD+ <=> (2S)-2-Isopropyl-3-oxosuccinate + NADH + H+ (R04426, EC 1.1.1.85). Catalysed by 3-isopropylmalate dehydrogenase: IX83_05775. Then: 4-Methyl-2-oxopentanoate + CO2 <=> (2S)-2-Isopropyl-3-oxosuccinate (R01652). Non-enzymatic.

## Reaction sequence 24 (genes listed for only part of it)
1) Acetyl-CoA <=> Malonyl-CoA. ATP + Acetyl-CoA + HCO3- <=> ADP + Orthophosphate + Malonyl-CoA (R00742, EC 6.4.1.2). Catalysed by acetyl-CoA carboxylase, biotin carboxylase subunit: IX83_02290; acetyl-CoA carboxylase carboxyl transferase subunit alpha: IX83_05575; acetyl-CoA carboxylase carboxyl transferase subunit beta: IX83_01455; acetyl-CoA carboxylase biotin carboxyl carrier protein: IX83_02285.
2) Malonyl-CoA <=> Malonyl-[acyl-carrier protein]. Malonyl-CoA + Acyl-carrier protein <=> CoA + Malonyl-[acyl-carrier protein] (R01626, EC 2.3.1.39). Catalysed by [acyl-carrier-protein] S-malonyltransferase: IX83_08030.
3) From the substrate of step 1: Acetyl-CoA <=> Acetyl-[acyl-carrier protein]. Reaction R01624. No gene is listed for this step.
4) Acetyl-[acyl-carrier protein] + Malonyl-[acyl-carrier protein] <=> Acetoacetyl-[acp]. Reaction R04355 (IX83_08140, IX83_08015, IX83_08160), as in step 1 of reaction sequence 1.
Alternative to steps 3-4: Acetyl-CoA + Malonyl-[acyl-carrier protein] <=> Acetoacetyl-[acp]. Acetyl-CoA + Malonyl-[acyl-carrier protein] <=> Acetoacetyl-[acp] + CoA + CO2 (R10707, EC 2.3.1.180). Catalysed by 3-oxoacyl-[acyl-carrier-protein] synthase III: IX83_08035.

## Reaction sequence 25
1) Octanoyl-[acp] <=> [Lipoyl-carrier protein E2]-N6-octanoyl-L-lysine. Octanoyl-[acp] + Lipoyl-carrier protein E2 <=> [Lipoyl-carrier protein E2]-N6-octanoyl-L-lysine + Acyl-carrier protein (R12427, EC 2.3.1.181). Catalysed by lipoyl(octanoyl) transferase: IX83_00505.
2) [Lipoyl-carrier protein E2]-N6-octanoyl-L-lysine <=> Enzyme N6-(dihydrolipoyl)lysine. [Lipoyl-carrier protein E2]-N6-octanoyl-L-lysine + [Fe-S] cluster scaffold protein carrying a [4Fe-4S]2+ cluster + 2 S-Adenosyl-L-methionine + 2 Reduced [2Fe-2S] ferredoxin + 8 H+ <=> Enzyme N6-(dihydrolipoyl)lysine + [Fe-S] cluster scaffold protein + 2 Hydrogen sulfide + 4 Fe2+ + 2 L-Methionine + 2 5'-Deoxyadenosine + 2 Oxidized [2Fe-2S] ferredoxin (R12423, EC 2.8.1.8). Catalysed by lipoyl synthase: IX83_00510.
3) From the substrate of step 1: Octanoyl-[acp] <=> [Glycine cleavage system H]-N6-octanoyl-L-lysine. Octanoyl-[acp] + Glycine cleavage system H <=> [Glycine cleavage system H]-N6-octanoyl-L-lysine + Acyl-carrier protein (R12428, EC 2.3.1.181). Catalysed by lipoyl(octanoyl) transferase: IX83_00505.
4) [Glycine cleavage system H]-N6-octanoyl-L-lysine <=> Dihydrolipoylprotein. [Glycine cleavage system H]-N6-octanoyl-L-lysine + [Fe-S] cluster scaffold protein carrying a [4Fe-4S]2+ cluster + 2 S-Adenosyl-L-methionine + 2 Reduced [2Fe-2S] ferredoxin + 8 H+ <=> Dihydrolipoylprotein + [Fe-S] cluster scaffold protein + 2 Hydrogen sulfide + 4 Fe2+ + 2 L-Methionine + 2 5'-Deoxyadenosine + 2 Oxidized [2Fe-2S] ferredoxin (R12424, EC 2.8.1.8). Catalysed by lipoyl synthase: IX83_00510.

## Reaction sequence 26
1) Chorismate <=> Prephenate (R01715, EC 5.4.99.5). Catalysed by chorismate mutase / prephenate dehydratase: IX83_05945.
2) Prephenate <=> Phenylpyruvate. Prephenate <=> Phenylpyruvate + H2O + CO2 (R01373, EC 4.2.1.51). Catalysed by chorismate mutase / prephenate dehydratase: IX83_05945.
3) Phenylpyruvate <=> L-Phenylalanine. L-Phenylalanine + 2-Oxoglutarate <=> Phenylpyruvate + L-Glutamate (R00694, EC 2.6.1.57, 2.6.1.9). Catalysed by histidinol-phosphate aminotransferase: IX83_04470; aromatic-amino-acid transaminase: IX83_04960, IX83_08340.

## Reaction sequence 27
1) Chorismate <=> Prephenate. Reaction R01715 (IX83_05945), as in step 1 of reaction sequence 26.
2) Prephenate <=> 3-(4-Hydroxyphenyl)pyruvate. Prephenate + NAD+ <=> 3-(4-Hydroxyphenyl)pyruvate + CO2 + NADH + H+ (R01728, EC 1.3.1.12). Catalysed by prephenate dehydrogenase: IX83_05940.
3) 3-(4-Hydroxyphenyl)pyruvate <=> L-Tyrosine. L-Tyrosine + 2-Oxoglutarate <=> 3-(4-Hydroxyphenyl)pyruvate + L-Glutamate (R00734, EC 2.6.1.57, 2.6.1.9). Catalysed by histidinol-phosphate aminotransferase: IX83_04470; aromatic-amino-acid transaminase: IX83_04960, IX83_08340.

## Reaction sequence 28
1) Choline <=> Betaine aldehyde. Choline + Acceptor <=> Betaine aldehyde + Reduced acceptor (R01025, EC 1.1.99.1). Catalysed by choline dehydrogenase: IX83_01685.
2) Betaine aldehyde <=> Betaine. Betaine aldehyde + NAD+ + H2O <=> Betaine + NADH + 2 H+ (R02565, EC 1.2.1.8). Catalysed by betaine-aldehyde dehydrogenase: IX83_01675. Alternatively: Betaine aldehyde + NADP+ + H2O <=> Betaine + NADPH + 2 H+ (R02566, EC 1.2.1.8). Catalysed by betaine-aldehyde dehydrogenase: IX83_01675.

## Reaction sequence 29
1) Phosphatidate <=> CDP-diacylglycerol. CTP + Phosphatidate <=> Diphosphate + CDP-diacylglycerol (R01799, EC 2.7.7.41). Catalysed by phosphatidate cytidylyltransferase: IX83_04325.
2) CDP-diacylglycerol <=> Phosphatidylserine. CDP-diacylglycerol + L-Serine <=> CMP + Phosphatidylserine (R01800, EC 2.7.8.8). Catalysed by CDP-diacylglycerol---serine O-phosphatidyltransferase: IX83_07390.
3) Phosphatidylserine <=> Phosphatidylethanolamine. Phosphatidylserine <=> Phosphatidylethanolamine + CO2 (R02055, EC 4.1.1.65). Catalysed by phosphatidylserine decarboxylase: IX83_07395.

## Reaction sequence 30
1) Carbamoyl phosphate + L-Ornithine <=> L-Citrulline. Carbamoyl phosphate + L-Ornithine <=> Orthophosphate + L-Citrulline (R01398, EC 2.1.3.3). Catalysed by ornithine carbamoyltransferase: IX83_05095.
2) L-Citrulline + L-Aspartate <=> N-(L-Arginino)succinate. ATP + L-Citrulline + L-Aspartate <=> AMP + Diphosphate + N-(L-Arginino)succinate (R01954, EC 6.3.4.5). Catalysed by argininosuccinate synthase: IX83_08370.
3) N-(L-Arginino)succinate <=> L-Arginine + Fumarate. N-(L-Arginino)succinate <=> Fumarate + L-Arginine (R01086, EC 4.3.2.1). Catalysed by argininosuccinate lyase: IX83_05515.

## Reaction sequence 31
1) UDP-N-acetyl-alpha-D-glucosamine <=> N-Acetyl-D-mannosamine. UDP-N-acetyl-alpha-D-glucosamine + H2O <=> N-Acetyl-D-mannosamine + UDP (R00414, EC 3.2.1.183). Catalysed by UDP-N-acetylglucosamine 2-epimerase (hydrolysing): IX83_06865.
2) N-Acetyl-D-mannosamine <=> N-Acetylneuraminate. N-Acetylneuraminate + Orthophosphate <=> N-Acetyl-D-mannosamine + Phosphoenolpyruvate + H2O (R01804, EC 2.5.1.56). Catalysed by N-acetylneuraminate synthase: IX83_06875.
3) N-Acetylneuraminate <=> CMP-N-acetylneuraminate. CTP + N-Acetylneuraminate <=> Diphosphate + CMP-N-acetylneuraminate (R01117, EC 2.7.7.43). Catalysed by N-acylneuraminate cytidylyltransferase: IX83_06870.

## Reaction sequence 32
1) L-Serine <=> O-Acetyl-L-serine. L-Serine + Acetyl-CoA <=> O-Acetyl-L-serine + CoA (R00586, EC 2.3.1.30). Catalysed by serine O-acetyltransferase: IX83_03265.
2) O-Acetyl-L-serine + Hydrogen sulfide <=> L-Cysteine. O-Acetyl-L-serine + Hydrogen sulfide <=> L-Cysteine + Acetate (R00897, EC 2.5.1.47). Catalysed by cysteine synthase: IX83_03260.

## Reaction sequence 33
1) L-Proline <=> (S)-1-Pyrroline-5-carboxylate. L-Proline + Quinone <=> (S)-1-Pyrroline-5-carboxylate + Hydroquinone (R01253, EC 1.5.5.2). Catalysed by RHH-type transcriptional regulator, proline utilization regulon repressor / proline dehydrogenase / delta 1-pyrroline-5-carboxylate dehydrogenase: IX83_02300.
2) (S)-1-Pyrroline-5-carboxylate <=> L-Glutamate 5-semialdehyde. L-Glutamate 5-semialdehyde <=> (S)-1-Pyrroline-5-carboxylate + H2O (R03314). Non-enzymatic.
3) L-Glutamate 5-semialdehyde <=> L-Glutamate. L-Glutamate 5-semialdehyde + NADP+ + H2O <=> L-Glutamate + NADPH + H+ (R13148, EC 1.2.1.88). Catalysed by RHH-type transcriptional regulator, proline utilization regulon repressor / proline dehydrogenase / delta 1-pyrroline-5-carboxylate dehydrogenase: IX83_02300.

## Reaction sequence 34
1) GDP-mannose <=> GDP-4-dehydro-6-deoxy-D-mannose. GDP-mannose <=> GDP-4-dehydro-6-deoxy-D-mannose + H2O (R00888, EC 4.2.1.47). Catalysed by GDPmannose 4,6-dehydratase: IX83_03975.
2) GDP-4-dehydro-6-deoxy-D-mannose <=> GDP-L-fucose. GDP-L-fucose + NADP+ <=> GDP-4-dehydro-6-deoxy-D-mannose + NADPH + H+ (R05692, EC 1.1.1.271). Catalysed by GDP-L-fucose synthase: IX83_03980.

## Reaction sequence 35
1) UDP-N-acetyl-alpha-D-glucosamine <=> UDP-N-acetyl-D-mannosamine (R00420, EC 5.1.3.14). Catalysed by UDP-N-acetylglucosamine 2-epimerase (non-hydrolysing): IX83_02225.
2) UDP-N-acetyl-D-mannosamine <=> UDP-N-acetyl-D-mannosaminouronate. UDP-N-acetyl-D-mannosamine + 2 NAD+ + H2O <=> UDP-N-acetyl-D-mannosaminouronate + 2 NADH + 2 H+ (R03317, EC 1.1.1.336). Catalysed by UDP-N-acetyl-D-mannosaminuronic acid dehydrogenase: IX83_02230.

## Reaction sequence 36 (genes listed for only part of it)
1) GTP <=> Formamidopyrimidine nucleoside triphosphate. Reaction R00428 (IX83_03715), as in step 1 of reaction sequence 8.
2) Formamidopyrimidine nucleoside triphosphate <=> 2,5-Diaminopyrimidine nucleoside triphosphate. Reaction R05046 (IX83_03715), as in step 2 of reaction sequence 8.
3) 2,5-Diaminopyrimidine nucleoside triphosphate <=> 2,5-Diamino-6-(5'-triphosphoryl-3',4'-trihydroxy-2'-oxopentyl)-amino-4-oxopyrimidine. Reaction R05048 (IX83_03715), as in step 3 of reaction sequence 8.
4) 2,5-Diamino-6-(5'-triphosphoryl-3',4'-trihydroxy-2'-oxopentyl)-amino-4-oxopyrimidine <=> 7,8-Dihydroneopterin 3'-triphosphate. Reaction R04639 (IX83_03715), as in step 4 of reaction sequence 8.
5) 7,8-Dihydroneopterin 3'-triphosphate <=> Dihydroneopterin phosphate. Reaction R04638. No gene is listed for this step.
6) Dihydroneopterin phosphate <=> 7,8-Dihydroneopterin. Reaction R04621. No gene is listed for this step.
7) 7,8-Dihydroneopterin <=> 6-(Hydroxymethyl)-7,8-dihydropterin. 7,8-Dihydroneopterin <=> Glycolaldehyde + 6-(Hydroxymethyl)-7,8-dihydropterin (R03504, EC 4.1.2.25). Catalysed by 7,8-dihydroneopterin aldolase/epimerase/oxygenase: IX83_01715.
8) 6-(Hydroxymethyl)-7,8-dihydropterin <=> 6-Hydroxymethyl-7,8-dihydropterin diphosphate. ATP + 6-(Hydroxymethyl)-7,8-dihydropterin <=> AMP + 6-Hydroxymethyl-7,8-dihydropterin diphosphate (R03503, EC 2.7.6.3). Catalysed by 2-amino-4-hydroxy-6-hydroxymethyldihydropteridine diphosphokinase: IX83_06425.
9) From the product of step 7: 6-(Hydroxymethyl)-7,8-dihydropterin <=> Dihydropteroate. 6-(Hydroxymethyl)-7,8-dihydropterin + 4-Aminobenzoate <=> Dihydropteroate + H2O (R03066, EC 2.5.1.15). Catalysed by dihydropteroate synthase: IX83_06170.
10) From the product of step 8: 6-Hydroxymethyl-7,8-dihydropterin diphosphate <=> Dihydropteroate. 6-Hydroxymethyl-7,8-dihydropterin diphosphate + 4-Aminobenzoate <=> Diphosphate + Dihydropteroate (R03067, EC 2.5.1.15). Catalysed by dihydropteroate synthase: IX83_06170.
11) Dihydropteroate <=> Dihydrofolate. ATP + Dihydropteroate + L-Glutamate <=> ADP + Orthophosphate + Dihydrofolate (R02237, EC 6.3.2.12, 6.3.2.17). Catalysed by dihydrofolate synthase / folylpolyglutamate synthase: IX83_04250.
12) Dihydrofolate <=> Tetrahydrofolate. Tetrahydrofolate + NAD+ <=> Dihydrofolate + NADH + H+ (R00936, EC 1.5.1.3). Catalysed by dihydrofolate reductase: IX83_03320. Alternatively: Tetrahydrofolate + NADP+ <=> Dihydrofolate + NADPH + H+ (R00939, EC 1.5.1.3). Catalysed by dihydrofolate reductase: IX83_03320.

## Reaction sequence 37 (genes listed for only part of it)
1) CO2 + D-Ribulose 1,5-bisphosphate <=> 3-Phospho-D-glycerate. Reaction R00024. No gene is listed for this step.
2) 3-Phospho-D-glycerate <=> 3-Phospho-D-glyceroyl phosphate. ATP + 3-Phospho-D-glycerate <=> ADP + 3-Phospho-D-glyceroyl phosphate (R01512, EC 2.7.2.3). Catalysed by phosphoglycerate kinase: IX83_05855.
3) 3-Phospho-D-glyceroyl phosphate <=> D-Glyceraldehyde 3-phosphate. D-Glyceraldehyde 3-phosphate + Orthophosphate + NAD+ <=> 3-Phospho-D-glyceroyl phosphate + NADH + H+ (R01061, EC 1.2.1.12). Catalysed by glyceraldehyde 3-phosphate dehydrogenase (phosphorylating): gapA (IX83_03605).
4) D-Glyceraldehyde 3-phosphate <=> Glycerone phosphate (R01015, EC 5.3.1.1). Catalysed by triosephosphate isomerase (TIM): IX83_02555.
5) D-Glyceraldehyde 3-phosphate + Glycerone phosphate <=> D-Fructose 1,6-bisphosphate. D-Fructose 1,6-bisphosphate <=> Glycerone phosphate + D-Glyceraldehyde 3-phosphate (R01068, EC 4.1.2.13). Catalysed by fructose-bisphosphate aldolase, class II: IX83_02045.
6) D-Fructose 1,6-bisphosphate <=> D-Fructose 6-phosphate. D-Fructose 1,6-bisphosphate + H2O <=> D-Fructose 6-phosphate + Orthophosphate (R00762, EC 3.1.3.11). Catalysed by fructose-1,6-bisphosphatase I: IX83_04565.
7) D-Fructose 6-phosphate + D-Glyceraldehyde 3-phosphate <=> D-Erythrose 4-phosphate + D-Xylulose 5-phosphate (R01067, EC 2.2.1.1). Catalysed by transketolase: IX83_03600.
8) D-Erythrose 4-phosphate + Glycerone phosphate <=> Sedoheptulose 1,7-bisphosphate. Sedoheptulose 1,7-bisphosphate <=> Glycerone phosphate + D-Erythrose 4-phosphate (R01829, EC 4.1.2.13). Catalysed by fructose-bisphosphate aldolase, class II: IX83_02045.
9) From the product of step 7: D-Erythrose 4-phosphate + D-Fructose 6-phosphate <=> Sedoheptulose 7-phosphate + D-Glyceraldehyde 3-phosphate. Reaction R08575. No gene is listed for this step.
10) From the product of step 8: Sedoheptulose 1,7-bisphosphate <=> Sedoheptulose 7-phosphate. Reaction R01845. No gene is listed for this step.
11) Sedoheptulose 7-phosphate + D-Glyceraldehyde 3-phosphate <=> D-Ribose 5-phosphate + D-Xylulose 5-phosphate (R01641, EC 2.2.1.1). Catalysed by transketolase: IX83_03600.
12) D-Ribose 5-phosphate <=> D-Ribulose 5-phosphate (R01056, EC 5.3.1.6). Catalysed by ribose 5-phosphate isomerase A: IX83_05180.
13) From the product of step 11: D-Xylulose 5-phosphate <=> D-Ribulose 5-phosphate. D-Ribulose 5-phosphate <=> D-Xylulose 5-phosphate (R01529, EC 5.1.3.1). Catalysed by ribulose-phosphate 3-epimerase: IX83_03315.
14) D-Ribulose 5-phosphate <=> D-Ribulose 1,5-bisphosphate. Reaction R01523. No gene is listed for this step.

## Reaction sequence 38 (genes listed for only part of it)
1) Pyruvate <=> (S)-2-Acetolactate. (S)-2-Acetolactate + CO2 <=> 2 Pyruvate (R00226, EC 2.2.1.6). Catalysed by acetolactate synthase I/II/III large subunit: IX83_07540; acetolactate synthase I/III small subunit: IX83_07535.
2) (S)-2-Acetolactate <=> 3-Hydroxy-3-methyl-2-oxobutanoic acid (R05071, EC 1.1.1.86). Catalysed by ketol-acid reductoisomerase: IX83_07530.
3) 3-Hydroxy-3-methyl-2-oxobutanoic acid => (R)-2,3-Dihydroxy-3-methylbutanoate. (R)-2,3-Dihydroxy-3-methylbutanoate + NADP+ <=> 3-Hydroxy-3-methyl-2-oxobutanoic acid + NADPH + H+ (R04440, EC 1.1.1.86). Catalysed by ketol-acid reductoisomerase: IX83_07530.
Alternative to steps 2-3: (S)-2-Acetolactate => (R)-2,3-Dihydroxy-3-methylbutanoate. (R)-2,3-Dihydroxy-3-methylbutanoate + NADP+ <=> (S)-2-Acetolactate + NADPH + H+ (R04439, EC 1.1.1.86). Catalysed by ketol-acid reductoisomerase: IX83_07530.
4) (R)-2,3-Dihydroxy-3-methylbutanoate <=> 3-Methyl-2-oxobutanoic acid. (R)-2,3-Dihydroxy-3-methylbutanoate <=> 3-Methyl-2-oxobutanoic acid + H2O (R04441, EC 4.2.1.9). Catalysed by dihydroxy-acid dehydratase: IX83_02120.
5) 3-Methyl-2-oxobutanoic acid <=> L-Valine. Reaction R01214. No gene is listed for this step.
6) New starting compound: 2-Oxobutanoate <=> (S)-2-Aceto-2-hydroxybutanoate. Pyruvate + 2-Oxobutanoate <=> (S)-2-Aceto-2-hydroxybutanoate + CO2 (R08648, EC 2.2.1.6). Catalysed by acetolactate synthase I/II/III large subunit: IX83_07540; acetolactate synthase I/III small subunit: IX83_07535.
7) (S)-2-Aceto-2-hydroxybutanoate <=> (R)-3-Hydroxy-3-methyl-2-oxopentanoate (R05069, EC 1.1.1.86). Catalysed by ketol-acid reductoisomerase: IX83_07530.
8) (R)-3-Hydroxy-3-methyl-2-oxopentanoate => (R)-2,3-Dihydroxy-3-methylpentanoate. (R)-2,3-Dihydroxy-3-methylpentanoate + NADP+ <=> (R)-3-Hydroxy-3-methyl-2-oxopentanoate + NADPH + H+ (R05068, EC 1.1.1.86). Catalysed by ketol-acid reductoisomerase: IX83_07530.
9) (R)-2,3-Dihydroxy-3-methylpentanoate <=> (S)-3-Methyl-2-oxopentanoic acid. (R)-2,3-Dihydroxy-3-methylpentanoate <=> (S)-3-Methyl-2-oxopentanoic acid + H2O (R05070, EC 4.2.1.9). Catalysed by dihydroxy-acid dehydratase: IX83_02120.
10) (S)-3-Methyl-2-oxopentanoic acid <=> L-Isoleucine. Reaction R02199. No gene is listed for this step.

## Reaction sequence 39
1) UDP-N-acetyl-alpha-D-glucosamine <=> UDP-3-O-(3-hydroxytetradecanoyl)-N-acetylglucosamine. (3R)-3-Hydroxytetradecanoyl-[acyl-carrier protein] + UDP-N-acetyl-alpha-D-glucosamine <=> Acyl-carrier protein + UDP-3-O-(3-hydroxytetradecanoyl)-N-acetylglucosamine (R04567, EC 2.3.1.129). Catalysed by UDP-N-acetylglucosamine acyltransferase: IX83_04360.
2) UDP-3-O-(3-hydroxytetradecanoyl)-N-acetylglucosamine <=> UDP-3-O-(3-hydroxytetradecanoyl)-D-glucosamine. UDP-3-O-(3-hydroxytetradecanoyl)-N-acetylglucosamine + H2O <=> UDP-3-O-(3-hydroxytetradecanoyl)-D-glucosamine + Acetate (R04587, EC 3.5.1.108). Catalysed by UDP-3-O-[3-hydroxymyristoyl] N-acetylglucosamine deacetylase: IX83_02435.

This pathway is Metabolic pathways - Basilea psittacipulmonis.
KEGG pathway bpsi01100
